A KEGG organism pathway
Organism: Buchnera aphidicola Ua (Uroleucon ambrosiae) (Prokaryotes > Bacteria > Enterobacteria > Buchnera)
Derived from the reference map by orthology, which does not show that the pathway is active here.

Reaction sequence 1:
(1) L-Serine <=> O-Acetyl-L-serine. L-Serine + Acetyl-CoA <=> O-Acetyl-L-serine + CoA (R00586, EC 2.3.1.30). Catalysed by serine O-acetyltransferase: cysE (BUAMB_050).
(2) O-Acetyl-L-serine + Hydrogen sulfide => L-Cysteine. O-Acetyl-L-serine + Hydrogen sulfide <=> L-Cysteine + Acetate (R00897, EC 2.5.1.47). Catalysed by cysteine synthase: cysK (BUAMB_062).

Reaction sequence 2 (genes listed for only part of it):
(1) L-Aspartate => 4-Phospho-L-aspartate. ATP + L-Aspartate <=> ADP + 4-Phospho-L-aspartate (R00480, EC 2.7.2.4). Catalysed by bifunctional aspartokinase / homoserine dehydrogenase 1: thrA (BUAMB_182).
(2) 4-Phospho-L-aspartate => L-Aspartate 4-semialdehyde. L-Aspartate 4-semialdehyde + Orthophosphate + NADP+ <=> 4-Phospho-L-aspartate + NADPH + H+ (R02291, EC 1.2.1.11). Catalysed by aspartate-semialdehyde dehydrogenase: asd (BUAMB_423).
(3) L-Aspartate 4-semialdehyde <=> L-Homoserine. L-Homoserine + NAD+ <=> L-Aspartate 4-semialdehyde + NADH + H+ (R01773, EC 1.1.1.3). Catalysed by bifunctional aspartokinase / homoserine dehydrogenase 1: thrA. Alternatively: L-Homoserine + NADP+ <=> L-Aspartate 4-semialdehyde + NADPH + H+ (R01775, EC 1.1.1.3). Catalysed by bifunctional aspartokinase / homoserine dehydrogenase 1: thrA.
(4) L-Homoserine <=> O-Succinyl-L-homoserine. Reaction R01777. No gene is listed for this step.
(5) O-Succinyl-L-homoserine => L-Cystathionine. Reaction R03260. No gene is listed for this step.
(6) From the product of step 3: L-Homoserine => O-Phospho-L-homoserine. ATP + L-Homoserine <=> ADP + O-Phospho-L-homoserine (R01771, EC 2.7.1.39). Catalysed by homoserine kinase: thrB (BUAMB_181).
(7) O-Phospho-L-homoserine => L-Cystathionine. Reaction R13363. No gene is listed for this step.
(8) L-Cystathionine => L-Homocysteine. Reaction R01286. No gene is listed for this step.
(9) L-Homocysteine => L-Methionine. 5-Methyltetrahydropteroyltri-L-glutamate + L-Homocysteine <=> Tetrahydropteroyltri-L-glutamate + L-Methionine (R04405, EC 2.1.1.14). Catalysed by 5-methyltetrahydropteroyltriglutamate--homocysteine methyltransferase: metE (BUAMB_029).

Further reactions:
- 5'-Methylthioadenosine => 5-Methylthio-D-ribose. 5'-Methylthioadenosine + H2O <=> Adenine + 5-Methylthio-D-ribose (R01401, EC 3.2.2.9). Catalysed by adenosylhomocysteine nucleosidase: mtn (BUAMB_193).
- S-Adenosyl-L-homocysteine => S-Ribosyl-L-homocysteine. S-Adenosyl-L-homocysteine + H2O <=> S-Ribosyl-L-homocysteine + Adenine (R00194, EC 3.2.2.9). Catalysed by adenosylhomocysteine nucleosidase: mtn.
- (S)-2-Aminobutanoate => gamma-L-Glutamyl-L-2-aminobutyrate. ATP + L-Glutamate + (S)-2-Aminobutanoate <=> ADP + Orthophosphate + gamma-L-Glutamyl-L-2-aminobutyrate (R10993, EC 6.3.2.2). Catalysed by glutamate---cysteine ligase: gshA (BUAMB_383).
- gamma-L-Glutamyl-L-2-aminobutyrate => Ophthalmate. ATP + gamma-L-Glutamyl-L-2-aminobutyrate + Glycine <=> ADP + Orthophosphate + Ophthalmate (R10994, EC 6.3.2.3). Catalysed by glutathione synthase: gshB (BUAMB_522).
- O-Phospho-L-serine <=> 3-Phosphonooxypyruvate. O-Phospho-L-serine + 2-Oxoglutarate <=> 3-Phosphonooxypyruvate + L-Glutamate (R04173, EC 2.6.1.52). Catalysed by phosphoserine aminotransferase: serC (BUAMB_292).
- O-Phospho-L-serine => L-Cysteine. O-Phospho-L-serine + Hydrogen sulfide <=> L-Cysteine + Orthophosphate (R07274, EC 2.5.1.47). Catalysed by cysteine synthase: cysK.

Name of this pathway: Cysteine and methionine metabolism - Buchnera aphidicola Ua (Uroleucon ambrosiae)
KEGG pathway buh00270
Class: Metabolism > Amino acid metabolism

Cysteine and methionine are sulfur-containing amino acids. Cysteine is synthesized from serine through different pathways in different organism groups. In bacteria and plants, cysteine is converted from serine (via acetylserine) by transfer of hydrogen sulfide. In animals, methionine-derived homocysteine is used as sulfur source and its condensation product with serine (cystathionine) is converted to cysteine. Cysteine is metabolized to pyruvate in multiple routes. Methionine is an essential amino acid, which animals cannot synthesize. In bacteria and plants, methionine is synthesized from aspartate. S-Adenosylmethionine (SAM), synthesized from methionine and ATP, is a methyl group donor in many important transfer reactions including DNA methylation for regulation of gene expression. SAM may also be used to regenerate methionine in the methionine salvage pathway.

Modules complete in this genome:
- Cysteine biosynthesis, serine => cysteine (M00021)
